A KEGG organism pathway
Organism: Acinetobacter sp. LF10 (Prokaryotes > Bacteria > other Gammaproteobacteria > Acinetobacter)
Genes are placed on KEGG's reference pathway by orthology. The organism may not use every step.
Only part of this genome's gene assignments is listed here.

[Reactions]
Succinate + Quinone => Fumarate + Hydroquinone. Quinone + Succinate <=> Hydroquinone + Fumarate (R02164, EC 1.3.5.1). Catalysed by succinate dehydrogenase flavoprotein subunit: sdhA (ACN19N_11360); succinate dehydrogenase membrane anchor subunit: sdhD (ACN19N_11365).
Ubiquinone + NADH + H+ => Ubiquinol + NAD+. Ubiquinone + NADH + H+ + 4 H+ <=> Ubiquinol + NAD+ + 4 H+ (R11945, EC 7.1.1.2). Catalysed by NADH-quinone oxidoreductase subunit A: ndhC (ACN19N_03180); NADH-quinone oxidoreductase subunit E: nuoE (ACN19N_03195); NADH-quinone oxidoreductase subunit F: nuoF (ACN19N_03200); NADH-quinone oxidoreductase subunit H: nuoH (ACN19N_03210); NADH-quinone oxidoreductase subunit I: nuoI (ACN19N_03215); NADH-quinone oxidoreductase subunit J: nuoJ (ACN19N_03220); NADH-quinone oxidoreductase subunit K: nuoK (ACN19N_03225); NADH-quinone oxidoreductase subunit L: nuoL (ACN19N_03230); NADH-quinone oxidoreductase subunit M: nuoM (ACN19N_03235); NADH-quinone oxidoreductase subunit N: nuoN (ACN19N_03240).

[Other genes on the map]
ppk1 (ACN19N_04410): polyphosphate kinase [K00937; EC 2.7.4.1]
atpE (ACN19N_14895): F-type H+-transporting ATPase subunit c [K02110]
atpA (ACN19N_14880): F-type H+/Na+-transporting ATPase subunit alpha [K02111; EC 7.1.2.2, 7.2.2.1]
atpD (ACN19N_14870): F-type H+/Na+-transporting ATPase subunit beta [K02112; EC 7.1.2.2, 7.2.2.1]
atpG (ACN19N_14875): F-type H+-transporting ATPase subunit gamma [K02115]
cyoE (ACN19N_09885): heme o synthase [K02257; EC 2.5.1.141]
cyoB (ACN19N_09870): cytochrome o ubiquinol oxidase subunit I [K02298; EC 7.1.1.3]

This pathway is Oxidative phosphorylation - Acinetobacter sp. LF10.
KEGG pathway aclf00190
Class: Metabolism > Energy metabolism

[Modules complete in this genome]
NADH:quinone oxidoreductase, prokaryotes (M00144)
Succinate dehydrogenase, prokaryotes (M00149)
F-type ATPase, prokaryotes and chloroplasts (M00157)
